Pyrimidine synthesis in Enterococcus faecium E0679
Subsystem of AGORA2 Enterococcus faecium E0679, a genome-scale metabolic model of Enterococcus faecium E0679, version 2.01. It holds 22 reactions and 15 genes.

reaction | equation | compartment | EC | gene rule | PMID
CBPS: Carbamoyl-Phosphate Synthase (Glutamine-Hydrolysing) | 2 ATP + L-glutamine + Water + Bicarbonate -> 2 ADP + Carbamoyl phosphate + L-glutamate + 2 proton + hydrogenphosphate | cytosol | 6.3.5.5 | 1138885.3.443_1.peg or 1138885.3.444_4.peg | -
ASPCT: aspartate carbamoyltransferase | L-aspartate + Carbamoyl phosphate -> N-Carbamoyl-L-aspartate + proton + hydrogenphosphate | cytosol | 2.1.3.2 | 1138885.3.446_5.peg | -
DHORTS: Dihydroorotase | (S)-dihydroorotate + Water <-> N-Carbamoyl-L-aspartate + proton | cytosol | 3.5.2.3 | 1138885.3.445_6.peg | -
CTPS2: CTP Synthase (Glutamine) | ATP + L-glutamine + Water + UTP -> ADP + CTP + L-glutamate + 2 proton + hydrogenphosphate | cytosol | 6.3.4.2 | 1138885.3.970_19.peg | -
DHORDfum: Fumarate dependent DHORD | (S)-dihydroorotate + Fumarate -> Orotate + Succinate | cytosol | 1.3.98.1 | 1138885.3.374_9.peg | -
OROTPT: Orotidine-5-phosphate pyrophosphate phosphoribosyltransferase | Orotate + 5-Phospho-alpha-D-ribose 1-diphosphate -> Orotidine 5-phosphate + Diphosphate | cytosol | 2.4.2.10 | 1138885.3.439_13.peg | -
OMPDC: Orotidine-5-Phosphate Decarboxylase | proton + Orotidine 5-phosphate -> Carbon dioxide + UMP | cytosol | 4.1.1.23 | 1138885.3.440_14.peg | -
URIK1: Uridine Kinase (ATP:Uridine) | ATP + Uridine -> ADP + proton + UMP | cytosol | 2.7.1.213, 2.7.1.48 | OGI_RS12435 | -
URIK10: cytidine kinase (dCTP:Cytidine) | Cytidine + dCTP -> CMP + dCDP + proton | cytosol | 2.7.1.48 | OGI_RS12435 | -
URIK11: cytidine kinase (dUTP:Cytidine) | Cytidine + dUTP -> CMP + dUDP + proton | cytosol | 2.7.1.48 | OGI_RS12435 | -
URIK12: cytidine kinase (dATP:Cytidine) | Cytidine + dATP -> CMP + dADP + proton | cytosol | 2.7.1.48 | OGI_RS12435 | -
URIK13: cytidine kinase (dGTP:Cytidine) | Cytidine + dGTP -> CMP + dGDP + proton | cytosol | 2.7.1.48 | OGI_RS12435 | -
URIK14: cytidine kinase (dTTP:Cytidine) | Cytidine + dTTP -> CMP + dTDP + proton | cytosol | 2.7.1.48 | OGI_RS12435 | -
URIK2: uridine kinase (GTP:Uridine) | GTP + Uridine -> GDP + proton + UMP | cytosol | 2.7.1.48 | OGI_RS12435 | -
URIK3: uridine kinase (ITP:Uridine) | ITP(3-) + Uridine -> proton + IDP(3-) + UMP | cytosol | 2.7.1.48 | OGI_RS12435 | -
URIK4: uridine kinase (UTP:Uridine) | Uridine + UTP -> proton + UDP + UMP | cytosol | 2.7.1.48 | OGI_RS12435 | -
URIK5: uridine kinase (dCTP:Uridine) | dCTP + Uridine -> dCDP + proton + UMP | cytosol | 2.7.1.48 | OGI_RS12435 | -
URIK6: uridine kinase (dUTP:Uridine) | dUTP + Uridine -> dUDP + proton + UMP | cytosol | 2.7.1.48 | OGI_RS12435 | -
URIK7: uridine kinase (dATP:Uridine) | dATP + Uridine -> dADP + proton + UMP | cytosol | 2.7.1.48 | OGI_RS12435 | -
URIK8: uridine kinase (dGTP:Uridine) | dGTP + Uridine -> dGDP + proton + UMP | cytosol | 2.7.1.48 | OGI_RS12435 | -
URIK9: uridine kinase (dTTP:Uridine) | dTTP + Uridine -> dTDP + proton + UMP | cytosol | 2.7.1.48 | OGI_RS12435 | -
YUMPS: yUMP synthetase | alpha-D-Ribose 5-phosphate + uracil <-> Water + Pseudouridine 5-phosphate | cytosol | 4.2.1.70 | (OGI_RS03515 and OGI_RS12820) or (unknown gene and (OGI_RS12445 or OGI_RS09215) and OGI_RS06240 and OGI_RS05040 and unknown genes | -